leucine synthesis in Arabidopsis thaliana
Subsystem of Arnold2014_WT_cold_Loopless_100140 (HAHerrmann/FluxSamplingCol0Fum2), a genome-scale metabolic model of Arabidopsis thaliana. It holds 6 reactions and 14 genes.

reaction | equation | compartment | EC | gene rule | PMID
2IPMS_h: 2-IPM synthase | H2O, water + Acetyl-Coenzyme A + 3-Methyl-2-oxobutanoate -> 2-Isopropylmalate + H+, proton + CoA | chloroplast | 2.3.3.13 | 2*(MAML-4 [AT1G18500]) or 4*(IMS1 [AT1G74040]) | - Closed in the default model.
3IPMDA1_h: 3-IPM dehydratase | 2-Isopropylmalate -> H2O, water + 2-Isopropylmaleate | chloroplast | 4.2.1.33 | (AT2G43090 or IPMI2 [AT2G43100] or IPMI1 [AT3G58990]) and IIL1 [AT4G13430] | - Closed in the default model.
3IPMDA2_h: 3-IPM dehydratase | 2-Isopropylmaleate + H2O, water -> 3-Isopropylmalate | chloroplast | 4.2.1.33 | (AT2G43090 or IPMI2 [AT2G43100] or IPMI1 [AT3G58990]) and IIL1 [AT4G13430] | - Closed in the default model.
3IPMDH_h: 3-IPM dehydrogenase | NAD+ + 3-Isopropylmalate -> NADH + H+, proton + 2-Isopropyl-3-oxosuccinate | chloroplast | 1.1.1.85 | IMD2 [AT1G80560] or IMD1 [AT5G14200] or IMD3 [AT1G31180] | - Closed in the default model.
IPODC_h: spontaneous | 2-Isopropyl-3-oxosuccinate + H+, proton -> CO2, carbon dioxide + 4-Methyl-2-oxopentanoate | chloroplast | - | - | - Closed in the default model.
BAATA2_h: B.-chain-aa transaminase | Glutamate + 4-Methyl-2-oxopentanoate -> alpha-Ketoglutarate, 2-Oxoglutarate + Leucine | chloroplast | 2.6.1.42 | BCAT3 [AT3G49680] or BCAT-2 [AT1G10070] or ATBCAT-5 [AT5G65780] | - Closed in the default model.